E_coli_IAI1 (behzadk/ParaGEM): Transport, Outer Membrane
Organism: an organism or community that the file does not name
42 reactions and 32 genes.
The model file names no subsystems; reactions are grouped by the subsystem or pathway that their identifiers have in BiGG, VMH, KEGG or MetaCyc, so a group may be only a fragment of its pathway.

1. 1,4-alpha-D-glucan transport via diffusion (extracellular to periplasm) irreversible, EC 2.4.1.161
   1,4-alpha-D-glucan [extracellular space] → 1,4-alpha-D-glucan [periplasm]
   Genes: CAR01014_1

2. 4-Hydroxybenzoate transport (extracellular)
   4-Hydroxybenzoate [extracellular space] ⇌ 4-Hydroxybenzoate [periplasm]
   Genes: CAQ99553_1 or CAR00514_1

3. N-acetylneuraminate transport via diffusion (extracellular to periplasm)
   N-Acetylneuraminate [extracellular space] ⇌ N-Acetylneuraminate [periplasm]
   Genes: CAQ97640_1 or CAQ97834_1 or CAQ99143_1 or CAR01265_1

4. Adenosine transport via diffusion (extracellular to periplasm)
   Adenosine [extracellular space] ⇌ Adenosine [periplasm]
   Genes: CAQ97283_1

5. Arsenate transporter (extracellular to periplasm)
   Arsenate [extracellular space] ⇌ Arsenate [periplasm]
   Genes: CAQ99553_1 or CAR00514_1

6. Butanol transport via diffusion (extracellular to periplasm)
   Butanol [extracellular space] ⇌ Butanol [periplasm]
   Genes: CAQ99553_1 or CAR00514_1

7. Benzoate transport via diffusion (extracellular to periplasm)
   Benzoate [extracellular space] ⇌ Benzoate [periplasm]
   Genes: CAQ99553_1 or CAR00514_1

8. Chloramphenicol transport via TolC system
   Chloramphenicol [periplasm] + H+ [periplasm] → H+ [cytosol] + Chloramphenicol [extracellular space]
   Genes: (CAQ97337_1 and CAQ97338_1 and CAQ99997_1) or (CAQ97338_1 and CAQ99358_1 and CAQ99997_1) or (CAQ97338_1 and CAQ99997_1 and CAR00461_1)

9. Deoxyadenosine transport via diffusion (extracellular to periplasm)
   Deoxyadenosine [extracellular space] ⇌ Deoxyadenosine [periplasm]
   Genes: CAQ97283_1

10. Deoxycytidine transport via diffusion (extracellular to periplasm)
   Deoxycytidine [extracellular space] ⇌ Deoxycytidine [periplasm]
   Genes: CAQ97283_1

11. Fatty acid (dodecanoate) transport via facilitated irreversible diffusion (extracellular to periplasm)
   Dodecanoate (n-C12:0) [extracellular space] → Dodecanoate (n-C12:0) [periplasm]
   Genes: CAQ99263_1

12. Doxorubicin transport via TolC system
   Doxorubicin [periplasm] + H+ [periplasm] → H+ [cytosol] + Doxorubicin [extracellular space]
   Genes: (CAQ97337_1 and CAQ97338_1 and CAQ99997_1) or (CAQ97338_1 and CAQ99358_1 and CAQ99997_1) or (CAQ97338_1 and CAQ99997_1 and CAR00461_1)

13. Deoxyuridine transport via diffusion (extracellular to periplasm)
   Deoxyuridine [extracellular space] ⇌ Deoxyuridine [periplasm]
   Genes: CAQ97283_1

14. Ferric 2,3-dihydroxybenzoylserine transport via ton system (extracellular)
   Ferric 2,3-dihydroxybenzoylserine [extracellular space] + H+ [periplasm] → H+ [cytosol] + Ferric 2,3-dihydroxybenzoylserine [periplasm]
   Genes: (CAQ97708_1 and CAQ98131_1 and CAQ99968_1 and CAQ99969_1) or (CAQ98131_1 and CAQ99079_1 and CAQ99968_1 and CAQ99969_1)

15. Fe-enterobactin transport via ton system (extracellular)
   Fe-enterobactin [extracellular space] + H+ [periplasm] → H+ [cytosol] + Fe-enterobactin [periplasm]
   Genes: CAQ97437_1 and CAQ98131_1 and CAQ99968_1 and CAQ99969_1

16. Ferroxamine transport via ton system (extracellular)
   Ferroxamine [extracellular space] + H+ [periplasm] → H+ [cytosol] + Ferroxamine [periplasm]
   Genes: (CAQ97037_1 and CAQ98131_1 and CAQ99968_1 and CAQ99969_1) or (CAQ98131_1 and CAQ98306_1 and CAQ99968_1 and CAQ99969_1)

17. Fusidic acid transport via TolC system
   Fusidic acid [periplasm] + H+ [periplasm] → H+ [cytosol] + Fusidic acid [extracellular space]
   Genes: (CAQ97337_1 and CAQ97338_1 and CAQ99997_1) or (CAQ97338_1 and CAQ99358_1 and CAQ99997_1) or (CAQ97338_1 and CAQ99997_1 and CAR00461_1)

18. Guanine transport via diffusion (extracellular to periplasm)
   Guanine [extracellular space] ⇌ Guanine [periplasm]
   Genes: CAQ97283_1 or CAQ99553_1 or CAR00514_1

19. Hexadecanoate transport via facilitated irreversible diffusion (extracellular to periplasm)
   Hexadecanoate (n-C16:0) [extracellular space] → Hexadecanoate (n-C16:0) [periplasm]
   Genes: CAQ99263_1

20. Hexadecenoate transport via facilitated irreversible diffusion (extracellular to periplasm)
   Hexadecenoate (n-C16:1) [extracellular space] → Hexadecenoate (n-C16:1) [periplasm]
   Genes: CAQ99263_1

21. 4-hydroxyphenylacetate transport via diffusion (extracellular to periplasm)
   4-Hydroxyphenylacetate [extracellular space] ⇌ 4-Hydroxyphenylacetate [periplasm]
   Genes: CAQ97154_1 or CAQ97266_1 or CAQ97640_1 or CAQ97834_1 or CAQ98043_1 or CAQ98235_1 or CAQ98332_1 or CAQ98532_1 or CAQ98896_1 or CAQ99143_1

22. Inosine transport via diffusion (extracellular to periplasm)
   Inosine [extracellular space] ⇌ Inosine [periplasm]
   Genes: CAQ97283_1

23. Maltohexaose transport via diffusion (extracellular to periplasm) irreversible
   Maltohexaose [extracellular space] → Maltohexaose [periplasm]
   Genes: CAR01014_1

24. MaltopentaoseMaltotriose transport via diffusion (extracellular to periplasm) irreversible
   Maltopentaose [extracellular space] → Maltopentaose [periplasm]
   Genes: CAR01014_1

25. MaltoseMaltotriose transport via diffusion (extracellular to periplasm) irreversible
   Maltose [extracellular space] → Maltose [periplasm]
   Genes: CAR01014_1

26. Maltotriose transport via diffusion (extracellular to periplasm) irreversible
   Maltotriose [extracellular space] → Maltotriose [periplasm]
   Genes: CAR01014_1

27. MaltotetraoseMaltotriose transport via diffusion (extracellular to periplasm) irreversible
   Maltotetraose [extracellular space] → Maltotetraose [periplasm]
   Genes: CAR01014_1

28. Minocycline transport via TolC system
   H+ [periplasm] + Minocycline [periplasm] → H+ [cytosol] + Minocycline [extracellular space]
   Genes: (CAQ97337_1 and CAQ97338_1 and CAQ99997_1) or (CAQ97338_1 and CAQ99358_1 and CAQ99997_1) or (CAQ97338_1 and CAQ99997_1 and CAR00461_1)

29. Myo-inositol phosphate transport via diffusion (extracellular to periplasm)
   Myo-Inositol hexakisphosphate [extracellular space] → Myo-Inositol hexakisphosphate [periplasm]

30. Octadecanoate transport via facilitated irreversible diffusion (extracellular to periplasm)
   Octadecanoate (n-C18:0) [extracellular space] → Octadecanoate (n-C18:0) [periplasm]
   Genes: CAQ99263_1

31. Octadecenoate (n-C18:1) transport via facilitated irreversible diffusion (extracellular to periplasm)
   Octadecenoate (n-C18:1) [extracellular space] → Octadecenoate (n-C18:1) [periplasm]
   Genes: CAQ99263_1

32. Oxalate:Formate antiporter (extracellular to periplasm)
   Oxalate [extracellular space] ⇌ Oxalate [periplasm]
   Genes: CAQ99553_1 or CAR00514_1

33. Salmochelin S4 Fe III transport via ton system extracellular
   H+ [periplasm] + Salmochelin-S4-Fe-III [extracellular space] → H+ [cytosol] + Salmochelin-S4-Fe-III [periplasm]
   Genes: (CAQ97437_1 and CAQ98131_1 and CAQ99968_1 and CAQ99969_1) or (CAQ97437_1 and CAQ99219_1 and CAR00725_1 and CAR00726_1) or (CAQ98131_1 and CAQ99079_1 and CAQ99968_1 and CAQ99969_1)

34. Toluene  outer membrane porin transport
   Toluene [extracellular space] ⇌ Toluene [periplasm]
   Genes: CAQ99553_1 or CAR00514_1

35. Tetradecanoate transport via facilitated irreversible diffusion (extracellular to periplasm)
   Tetradecanoate (n-C14:0) [extracellular space] → Tetradecanoate (n-C14:0) [periplasm]
   Genes: CAQ99263_1

36. Tetradecenoate transport via facilitated irreversible diffusion (extracellular to periplasm)
   Tetradecenoate (n-C14:1) [extracellular space] → Tetradecenoate (n-C14:1) [periplasm]
   Genes: CAQ99263_1

37. Tetracycline transport via TolC system
   H+ [periplasm] + Tetracycline [periplasm] → H+ [cytosol] + Tetracycline [extracellular space]
   Genes: (CAQ97337_1 and CAQ97338_1 and CAQ99997_1) or (CAQ97338_1 and CAQ99358_1 and CAQ99997_1) or (CAQ97338_1 and CAQ99997_1 and CAR00461_1)

38. Uridine transport via diffusion (extracellular to periplasm)
   Uridine [extracellular space] ⇌ Uridine [periplasm]
   Genes: CAQ97283_1

39. Novobiocin transport via diffusion (extracellular to periplasm)
   Novobiocin [extracellular space] ⇌ Novobiocin [periplasm]
   Genes: none (spontaneous)

40. Novobiocin transport via TolC system
   H+ [periplasm] + Novobiocin [periplasm] → H+ [cytosol] + Novobiocin [extracellular space]
   Genes: (CAQ97337_1 and CAQ97338_1 and CAQ99997_1) or (CAQ97338_1 and CAQ99358_1 and CAQ99997_1) or (CAQ97338_1 and CAQ99997_1 and CAR00461_1)

41. Rifampin transport via diffusion (extracellular to periplasm)
   Rifampin [extracellular space] ⇌ Rifampin [periplasm]
   Genes: none (spontaneous)

42. Rifampin transport via TolC system
   H+ [periplasm] + Rifampin [periplasm] → H+ [cytosol] + Rifampin [extracellular space]
   Genes: (CAQ97337_1 and CAQ97338_1 and CAQ99997_1) or (CAQ97338_1 and CAQ99358_1 and CAQ99997_1) or (CAQ97338_1 and CAQ99997_1 and CAR00461_1)

Genes: CAR01014_1, CAQ99553_1, CAR00514_1, CAQ97640_1, CAQ97834_1, CAQ99143_1, CAR01265_1, CAQ97283_1, CAQ97337_1, CAQ97338_1, CAQ99997_1, CAQ99358_1, CAR00461_1, CAQ99263_1, CAQ97708_1, CAQ98131_1, CAQ99968_1, CAQ99969_1, CAQ99079_1, CAQ97437_1, CAQ97037_1, CAQ98306_1, CAQ97154_1, CAQ97266_1, CAQ98043_1, CAQ98235_1, CAQ98332_1, CAQ98532_1, CAQ98896_1, CAQ99219_1, CAR00725_1, CAR00726_1